One subsystem of Path2Models BMID000000140331, a genome-scale metabolic model of Streptobacillus moniliformis (strain ATCC 14647 / DSM 12112 / NCTC 10651 / 9901): 2 reactions and 3 genes.
The model assigns no subsystems; reactions are grouped by the KEGG pathway of their KEGG reaction, so a group may be only a fragment of its pathway. Arrows are two-way because the pipeline did not curate directions.

- CoA + acetoacetyl-CoA(4-) ⇌ 2 acetyl-CoA(4-) in the intracellular. Acetyl-CoA:acetyl-CoA C-acetyltransferase (EC 2.3.1.16, 2.3.1.9), encoded by SMON_RS06575 [Smon_1292].
- H2O + indole-3-acetamide ⇌ NH4(+) + indole-3-acetate in the intracellular. Indole-3-acetamide amidohydrolase (EC 3.5.1.4), encoded by MetaCyc_GHY8_382_MONOMER or MetaCyc_GHY8_640_MONOMER.

Subsystem: Tryptophan metabolism